A KEGG organism pathway
Organism: Pseudomonas sp. Stari2 (Prokaryotes > Bacteria > other Gammaproteobacteria > Pseudomonas)
The steps and any description are KEGG's general ones. This genome's genes are matched to them by orthology.

## Reaction sequence 1
1. Uracil <=> 5,6-Dihydrouracil. 5,6-Dihydrouracil + NAD+ <=> Uracil + NADH + H+ (R00977, EC 1.3.1.1). Catalysed by dihydropyrimidine dehydrogenase (NAD+) subunit PreT: NH234_18505; dihydropyrimidine dehydrogenase (NAD+) subunit PreA: preA (NH234_18510).
2. 5,6-Dihydrouracil <=> 3-Ureidopropionate. 5,6-Dihydrouracil + H2O <=> 3-Ureidopropionate (R02269, EC 3.5.2.2). Catalysed by dihydropyrimidinase: hydA (NH234_18500).
3. 3-Ureidopropionate => beta-Alanine. 3-Ureidopropionate + H2O <=> beta-Alanine + CO2 + Ammonia (R00905, EC 3.5.1.6). Catalysed by beta-ureidopropionase / N-carbamoyl-L-amino-acid hydrolase: NH234_18490, NH234_20655.
4. New starting compound: Thymine <=> (R)-5,6-Dihydrothymine. (R)-5,6-Dihydrothymine + NAD+ <=> Thymine + NADH + H+ (R11026, EC 1.3.1.1). Catalysed by dihydropyrimidine dehydrogenase (NAD+) subunit PreT: NH234_18505; dihydropyrimidine dehydrogenase (NAD+) subunit PreA: preA.
5. (R)-5,6-Dihydrothymine <=> (R)-3-Ureidoisobutyrate. (R)-5,6-Dihydrothymine + H2O <=> (R)-3-Ureidoisobutyrate (R03055, EC 3.5.2.2). Catalysed by dihydropyrimidinase: hydA.
6. (R)-3-Ureidoisobutyrate => (R)-3-Amino-2-methylpropanoate. (R)-3-Ureidoisobutyrate + H2O <=> (R)-3-Amino-2-methylpropanoate + CO2 + Ammonia (R04666, EC 3.5.1.6). Catalysed by beta-ureidopropionase / N-carbamoyl-L-amino-acid hydrolase: NH234_18490, NH234_20655.

## Reaction sequence 2
1. UDP => dUDP. dUDP + Thioredoxin disulfide + H2O <=> Thioredoxin + UDP (R02018, EC 1.17.4.1). Catalysed by ribonucleoside-diphosphate reductase alpha chain: NH234_22470; ribonucleoside-diphosphate reductase beta chain: NH234_22705.
2. dUDP <=> dUTP. ATP + dUDP <=> ADP + dUTP (R02331, EC 2.7.4.6). Catalysed by nucleoside-diphosphate kinase: ndk (NH234_24290).
3. dUTP => dUMP. dUTP + H2O <=> dUMP + Diphosphate (R02100, EC 3.6.1.23). Catalysed by dUTP diphosphatase: dut (NH234_00135).
4. dUMP => dTMP. dUMP + 5,10-Methylenetetrahydrofolate <=> Dihydrofolate + dTMP (R02101, EC 2.1.1.45). Catalysed by thymidylate synthase: NH234_28270.
5. dTMP => dTDP. ATP + dTMP <=> ADP + dTDP (R02094, EC 2.7.4.9). Catalysed by dTMP kinase: tmk (NH234_21980).
6. dTDP <=> dTTP. ATP + dTDP <=> ADP + dTTP (R02093, EC 2.7.4.6). Catalysed by nucleoside-diphosphate kinase: ndk.

## Reaction sequence 3
1. UMP <=> UDP. ATP + UMP <=> ADP + UDP (R00158, EC 2.7.4.22). Catalysed by uridylate kinase: pyrH (NH234_06530).
2. UDP <=> UTP. ATP + UDP <=> ADP + UTP (R00156, EC 2.7.4.6). Catalysed by nucleoside-diphosphate kinase: ndk.
3. UTP => CTP. ATP + UTP + Ammonia <=> ADP + Orthophosphate + CTP (R00571, EC 6.3.4.2). Catalysed by CTP synthase: NH234_06610. Alternatively: ATP + UTP + L-Glutamine + H2O <=> ADP + Orthophosphate + CTP + L-Glutamate (R00573, EC 6.3.4.2). Catalysed by CTP synthase: NH234_06610.
4. CTP <=> CDP. ATP + CDP <=> ADP + CTP (R00570, EC 2.7.4.6). Catalysed by nucleoside-diphosphate kinase: ndk.

## Reaction sequence 4
1. ADP => dADP. dADP + Thioredoxin disulfide + H2O <=> Thioredoxin + ADP (R02017, EC 1.17.4.1). Catalysed by ribonucleoside-diphosphate reductase alpha chain: NH234_22470; ribonucleoside-diphosphate reductase beta chain: NH234_22705.
2. dADP => dATP. ATP + dADP <=> ADP + dATP (R01137, EC 2.7.4.6). Catalysed by nucleoside-diphosphate kinase: ndk.
3. New starting compound: GDP => dGDP. dGDP + Thioredoxin disulfide + H2O <=> GDP + Thioredoxin (R02019, EC 1.17.4.1). Catalysed by ribonucleoside-diphosphate reductase alpha chain: NH234_22470; ribonucleoside-diphosphate reductase beta chain: NH234_22705.
4. dGDP => dGTP. ATP + dGDP <=> ADP + dGTP (R01857, EC 2.7.4.6). Catalysed by nucleoside-diphosphate kinase: ndk.
5. New starting compound: CDP => dCDP. dCDP + Thioredoxin disulfide + H2O <=> Thioredoxin + CDP (R02024, EC 1.17.4.1). Catalysed by ribonucleoside-diphosphate reductase alpha chain: NH234_22470; ribonucleoside-diphosphate reductase beta chain: NH234_22705.
6. dCDP <=> dCTP. ATP + dCDP <=> ADP + dCTP (R02326, EC 2.7.4.6). Catalysed by nucleoside-diphosphate kinase: ndk.
7. New starting compound: UDP => dUDP. Reaction R02018 (NH234_22470, NH234_22705), as in step 1 of reaction sequence 2.
8. dUDP <=> dUTP. Reaction R02331 (ndk), as in step 2 of reaction sequence 2.

## Reaction sequence 5
1. L-Glutamine => Carbamoyl phosphate. 2 ATP + L-Glutamine + HCO3- + H2O <=> 2 ADP + Orthophosphate + L-Glutamate + Carbamoyl phosphate (R00575, EC 6.3.5.5). Catalysed by carbamoyl-phosphate synthase large subunit: carB (NH234_04765); carbamoyl-phosphate synthase small subunit: carA (NH234_04760).
2. Carbamoyl phosphate => N-Carbamoyl-L-aspartate. Carbamoyl phosphate + L-Aspartate <=> Orthophosphate + N-Carbamoyl-L-aspartate (R01397, EC 2.1.3.2). Catalysed by aspartate carbamoyltransferase catalytic subunit: NH234_27975.
3. N-Carbamoyl-L-aspartate <=> (S)-Dihydroorotate. (S)-Dihydroorotate + H2O <=> N-Carbamoyl-L-aspartate (R01993, EC 3.5.2.3). Catalysed by dihydroorotase: NH234_00740, pyrC (NH234_23815), NH234_27980.
4. (S)-Dihydroorotate <=> Orotate. (S)-Dihydroorotate + Quinone <=> Orotate + Hydroquinone (R01868, EC 1.3.5.2). Catalysed by dihydroorotate dehydrogenase: NH234_10285.
5. Orotate + 5-Phospho-alpha-D-ribose 1-diphosphate <=> Orotidine 5'-phosphate. Orotidine 5'-phosphate + Diphosphate <=> Orotate + 5-Phospho-alpha-D-ribose 1-diphosphate (R01870, EC 2.4.2.10). Catalysed by orotate phosphoribosyltransferase: pyrE (NH234_00150).
6. Orotidine 5'-phosphate => UMP. Orotidine 5'-phosphate <=> UMP + CO2 (R00965, EC 4.1.1.23). Catalysed by orotidine-5'-phosphate decarboxylase: pyrF (NH234_22230).

## Further reactions
* Uracil => (Z)-3-Ureidoacrylate peracid. Uracil + Reduced FMN + Oxygen <=> (Z)-3-Ureidoacrylate peracid + FMN (R09936, EC 1.14.99.46). Catalysed by flavin reductase: NH234_04495.
* 3-Oxopropanoate => 3-Hydroxypropanoate. 3-Hydroxypropanoate + NADP+ <=> 3-Oxopropanoate + NADPH + H+ (R09289, EC 1.1.1.-). Catalysed by 3-hydroxy acid dehydrogenase / malonic semialdehyde reductase: NH234_03705.
* Uracil => UMP. UMP + Diphosphate <=> Uracil + 5-Phospho-alpha-D-ribose 1-diphosphate (R00966, EC 2.4.2.9). Catalysed by uracil phosphoribosyltransferase: upp (NH234_24915); pyrimidine operon attenuation protein / uracil phosphoribosyltransferase: NH234_16780, pyrR (NH234_27970).
* UMP => Uridine. UMP + H2O <=> Uridine + Orthophosphate (R00963, EC 3.1.3.5). Catalysed by 5'-nucleotidase: NH234_21255; 5'/3'-nucleotidase: surE (NH234_06660).
* UMP => Uracil. UMP + H2O <=> Uracil + D-Ribose 5-phosphate (R12955, EC 3.2.2.10). Catalysed by pyrimidine/purine-5'-nucleotide nucleosidase: ppnN (NH234_17895).
* Uridine <=> Uracil. Uridine + Orthophosphate <=> Uracil + alpha-D-Ribose 1-phosphate (R01876, EC 2.4.2.2). Catalysed by purine/pyrimidine-nucleoside phosphorylase: NH234_20990.
* dUMP => dUDP. ATP + dUMP <=> ADP + dUDP (R02098, EC 2.7.4.9). Catalysed by dTMP kinase: tmk.
* dUMP => Deoxyuridine. dUMP + H2O <=> Deoxyuridine + Orthophosphate (R02102, EC 3.1.3.5). Catalysed by 5'-nucleotidase: NH234_21255; 5'/3'-nucleotidase: surE.
* dTMP => Thymidine. dTMP + H2O <=> Thymidine + Orthophosphate (R01569, EC 3.1.3.5). Catalysed by 5'-nucleotidase: NH234_21255; 5'/3'-nucleotidase: surE.
* dTMP => Thymine. dTMP + H2O <=> Thymine + 2-Deoxy-D-ribose 1-phosphate (R12956, EC 3.2.2.10). Catalysed by pyrimidine/purine-5'-nucleotide nucleosidase: ppnN.
* Thymidine <=> Thymine + 2-Deoxy-D-ribose 1-phosphate. Thymidine + Orthophosphate <=> Thymine + 2-Deoxy-D-ribose 1-phosphate (R01570, EC 2.4.2.2). Catalysed by purine/pyrimidine-nucleoside phosphorylase: NH234_20990.
* dTTP => dTMP. dTTP + H2O <=> dTMP + Diphosphate (R11323, EC 3.6.1.9, 3.6.1.-). Catalysed by nucleoside triphosphate diphosphatase: mazG (NH234_22330); nucleoside triphosphate pyrophosphatase: NH234_05245.
* UTP => UMP. UTP + H2O <=> UMP + Diphosphate (R00662, EC 3.6.1.9, 3.6.1.-). Catalysed by nucleoside triphosphate diphosphatase: mazG; nucleoside triphosphate pyrophosphatase: NH234_05245; UTP pyrophosphatase: NH234_27695.
* CTP => CMP. CTP + H2O <=> CMP + Diphosphate (R00515, EC 3.6.1.9, 3.6.1.-). Catalysed by nucleoside triphosphate diphosphatase: mazG; nucleoside triphosphate pyrophosphatase: NH234_05245.
* CMP => Cytosine. CMP + H2O <=> Cytosine + D-Ribose 5-phosphate (R00510, EC 3.2.2.10). Catalysed by pyrimidine/purine-5'-nucleotide nucleosidase: ppnN.
* Cytosine => Uracil. Cytosine + H2O <=> Uracil + Ammonia (R00974, EC 3.5.4.1). Catalysed by cytosine/creatinine deaminase: codA (NH234_20045).
* Cytosine <=> Cytidine. Cytidine + Orthophosphate <=> Cytosine + alpha-D-Ribose 1-phosphate (R02296, EC 2.4.2.2). Catalysed by purine/pyrimidine-nucleoside phosphorylase: NH234_20990.
* CMP => Cytidine. CMP + H2O <=> Cytidine + Orthophosphate (R00511, EC 3.1.3.5). Catalysed by 5'-nucleotidase: NH234_21255; 5'/3'-nucleotidase: surE.
* CMP <=> CDP. ATP + CMP <=> ADP + CDP (R00512, EC 2.7.4.25). Catalysed by CMP/dCMP kinase: cmk (NH234_21610).
* dCMP => Deoxycytidine. dCMP + H2O <=> Deoxycytidine + Orthophosphate (R01664, EC 3.1.3.5). Catalysed by 5'-nucleotidase: NH234_21255; 5'/3'-nucleotidase: surE.
* dCMP <=> dCDP. ATP + dCMP <=> ADP + dCDP (R01665, EC 2.7.4.25). Catalysed by CMP/dCMP kinase: cmk.
* 2'-Deoxy-5-hydroxymethylcytidine-5'-diphosphate => 2'-Deoxy-5-hydroxymethylcytidine-5'-triphosphate. 2'-Deoxy-5-hydroxymethylcytidine-5'-diphosphate + ATP <=> 2'-Deoxy-5-hydroxymethylcytidine-5'-triphosphate + ADP (R00139, EC 2.7.4.6). Catalysed by nucleoside-diphosphate kinase: ndk.
* dCTP => dUTP. dCTP + H2O <=> dUTP + Ammonia (R02325, EC 3.5.4.13). Catalysed by dCTP deaminase: dcd (NH234_07075).
* 5-Methylcytosine => Thymine. 5-Methylcytosine + H2O <=> Thymine + Ammonia (R01411, EC 3.5.4.1). Catalysed by cytosine/creatinine deaminase: codA.
* 3'-UMP => Uridine. 3'-UMP + H2O <=> Uridine + Orthophosphate (R01877, EC 3.1.3.6). Catalysed by 5'/3'-nucleotidase: surE.
* 3'-CMP => Cytidine. 3'-CMP + H2O <=> Cytidine + Orthophosphate (R02370, EC 3.1.3.6). Catalysed by 5'/3'-nucleotidase: surE.

## Compounds on the reference map, across all species
UDP; DNA; RNA; CMP; CTP; L-Glutamine; UTP; Urea; beta-Alanine; UMP; Uracil; CDP; 5-Phospho-alpha-D-ribose 1-diphosphate; Carbamoyl phosphate; Thymine; Thymidine; 3-Oxopropanoate; dCMP; Orotate; Uridine; (S)-Dihydroorotate; dTDP; dTMP; dUMP; Cytosine; Malonate; 5,6-Dihydrouracil; N-Carbamoyl-L-aspartate; dCTP; dTTP; dUTP; Cytidine; Deoxyuridine; 2-Deoxy-D-ribose 1-phosphate; dCDP; Barbiturate; Deoxycytidine; 3',5'-Cyclic CMP; 3-Hydroxypropanoate; Orotidine 5'-phosphate; Pseudouridine 5'-phosphate; (R)-3-Amino-2-methylpropanoate; dUDP; 3'-UMP; Carbamate; Pseudouridine; Methylmalonate; 2',3'-Cyclic CMP; 2',3'-Cyclic UMP; 5-Methylcytosine; 3-Ureidopropionate; 5-Hydroxymethyldeoxycytidylate; 5-Methylbarbiturate; 3'-CMP; P1,P4-Bis(5'-uridyl) tetraphosphate; 2'-Deoxy-5-hydroxymethylcytidine-5'-diphosphate; 2'-Deoxy-5-hydroxymethylcytidine-5'-triphosphate; 3-Oxo-3-ureidopropanoate; (Z)-3-Ureidoacrylate peracid; (Z)-3-Peroxyaminoacrylate; Aminoacrylate; Ureidoacrylate; 3-Oxo-3-ureidoisobutyrate; (R)-5,6-Dihydrothymine; (R)-3-Ureidoisobutyrate; 3',5'-Cyclic UMP

The pathway described above: Pyrimidine metabolism - Pseudomonas sp. Stari2
KEGG pathway psdt00240
Class: Metabolism > Nucleotide metabolism

## Modules complete in this genome
* Pyrimidine degradation, uracil => beta-alanine, thymine => 3-aminoisobutanoate (M00046)
* Pyrimidine ribonucleotide biosynthesis, UMP => UDP/UTP,CDP/CTP (M00052)
* Deoxyribonucleotide biosynthesis, ADP/GDP/CDP/UDP => dATP/dGTP/dCTP/dUTP (M00053)
* Pyrimidine deoxyribonucleotide biosynthesis, UDP => dTTP (M00938)

## Related pathways
* Pentose phosphate pathway; Arginine biosynthesis; Alanine, aspartate and glutamate metabolism; Valine, leucine and isoleucine degradation; beta-Alanine metabolism
